One subsystem of Path2Models BMID000000142484, a genome-scale metabolic model of Chlamydia trachomatis D/SotonD5: 1 reaction and 1 gene.
The model assigns no subsystems; reactions are grouped by the KEGG pathway of their KEGG reaction, so a group may be only a fragment of its pathway. Arrows are two-way because the pipeline did not curate directions.

1. delta2-isopentenyl-diphosphate:tRNA isopentenyltransferase, EC 2.5.1.75, 2.5.1.8
   Dimethylallyl diphosphate + polynucleotide ⇌ diphosphate(3-) + tRNA containing 6-isopentenyladenosine  (intracellular)
   Genes: SOTOND5_00819

Subsystem: Zeatin biosynthesis